iCTH659 (maranasgroup/iCTH669): Glycine, serine and threonine metabolism
Organism: an organism or community that the file does not name
4 reactions and 7 genes.
The model file names no subsystems; reactions are grouped by the subsystem or pathway that their identifiers have in BiGG, VMH, KEGG or MetaCyc, so a group may be only a fragment of its pathway.

reaction | equation | compartment | EC | gene rule | PMID
PSP: Phosphoserine phosphatase | H2O_c + phosphoserine_c <=> Phosphate_c + L Serine c | cytosol | 3.1.3.3 | GenBank_Phosphoglycerate_mutase_Clo1313_1517 or GenBank_putative_PAS/PAC_sensor_protein_Clo1313_2825 or GenBank_response_regulator_receiver_protein_Clo1313_1654 or GenBank_protein_serine/threonine_phosphatase_Clo1313_2148 | -
GLYPT: ATP:(R)-glycerate 3-phosphotransferase | ATP_c + Glycerate_c => 3 Phosphoglycerate c + ADP_c + H plus c | cytosol | 2.7.1.31 | GenBank_glycerate_kinase_Clo1313_2359 | -
PGLYDH: Phosphoglycerate dehydrogenase | 3 Phosphoglycerate c + NAD_c => 3 Phosphonooxypyruvate c + H plus c + NADH_c | cytosol | 1.1.1.95 | GenBank_D__isomer_specific_2__hydroxyacid_dehydrogenase_NAD__binding_protein_Clo1313_0586 | -
PSAT: Phosphoserine aminotransferase | 2 Oxoglutarate c + phosphoserine_c <=> 3 Phosphonooxypyruvate c + L Glutamate c | cytosol | 2.6.1.52 | GenBank_phosphoserine_aminotransferase_Clo1313_1931 | -

Genes: GenBank_Phosphoglycerate_mutase_Clo1313_1517, GenBank_putative_PAS/PAC_sensor_protein_Clo1313_2825, GenBank_response_regulator_receiver_protein_Clo1313_1654, GenBank_protein_serine/threonine_phosphatase_Clo1313_2148, GenBank_D__isomer_specific_2__hydroxyacid_dehydrogenase_NAD__binding_protein_Clo1313_0586, GenBank_glycerate_kinase_Clo1313_2359, GenBank_phosphoserine_aminotransferase_Clo1313_1931